A KEGG organism pathway
Organism: Apibacter sp. B2966 (Prokaryotes > Bacteria > Bacteroidota > Apibacter) (part 2 of 2)
Genes are placed on KEGG's reference pathway by orthology. The organism may not use every step.

## Further reactions
7,9,12-Decaketide intermediate 1 <=> 7,9,12-Decaketide intermediate 2. 7,9,12-Decaketide intermediate 1 + NADPH + H+ <=> 7,9,12-Decaketide intermediate 2 + NADP+ (R09263, EC 1.1.1.-). Catalysed by ketoreductase: G8C43_05870.
(S)-3-Hydroxy-3-methylglutaryl-CoA <=> (R)-Mevalonate. (R)-Mevalonate + CoA + 2 NAD+ <=> (S)-3-Hydroxy-3-methylglutaryl-CoA + 2 NADH + 2 H+ (R02081, EC 1.1.1.88). Catalysed by hydroxymethylglutaryl-CoA reductase: G8C43_06275.
2-Phosphoglycolate <=> Glycolate. 2-Phosphoglycolate + H2O <=> Glycolate + Orthophosphate (R01334, EC 3.1.3.18). Catalysed by phosphoglycolate phosphatase: G8C43_04045.
Hydrogen peroxide <=> Oxygen. 2 Hydrogen peroxide <=> Oxygen + 2 H2O (R00009, EC 1.11.1.6). Catalysed by catalase: G8C43_03535.
Glycine <=> L-Serine. 5,10-Methylenetetrahydrofolate + Glycine + H2O <=> Tetrahydrofolate + L-Serine (R00945, EC 2.1.2.1). Catalysed by glycine hydroxymethyltransferase: G8C43_08820.
Hydroxypyruvate <=> D-Glycerate. D-Glycerate + NAD+ <=> Hydroxypyruvate + NADH + H+ (R01388, EC 1.1.1.26). Catalysed by glyoxylate reductase: G8C43_06965.
Glycine <=> Ammonia. Glycine + Tetrahydrofolate + NAD+ <=> 5,10-Methylenetetrahydrofolate + Ammonia + CO2 + NADH + H+ (R01221, EC 1.4.1.27). Catalysed by dihydrolipoyl dehydrogenase: lpdA (G8C43_01815), lpdA (G8C43_04190); glycine cleavage system H protein: gcvH (G8C43_03615).
2-Methoxy-6-all-trans-polyprenyl-1,4-benzoquinol <=> 5-Methoxy-2-methyl-3-(all-trans-polyprenyl)benzene-1,4-diol. S-Adenosyl-L-methionine + 2-Methoxy-6-all-trans-polyprenyl-1,4-benzoquinol <=> S-Adenosyl-L-homocysteine + 5-Methoxy-2-methyl-3-(all-trans-polyprenyl)benzene-1,4-diol (R09737, EC 2.1.1.201). Catalysed by demethylmenaquinone methyltransferase / 2-methoxy-6-polyprenyl-1,4-benzoquinol methylase: ubiE.
D-Fructose 6-phosphate <=> D-Mannose 6-phosphate. D-Mannose 6-phosphate <=> D-Fructose 6-phosphate (R00772, EC 5.3.1.8). Catalysed by mannose-6-phosphate isomerase: G8C43_05095.
D-Mannose 6-phosphate <=> D-Mannose 1-phosphate (R01818, EC 5.4.2.8). Catalysed by phosphomannomutase: glmM (G8C43_00430).
D-Mannose 1-phosphate <=> GDP-mannose. GTP + D-Mannose 1-phosphate <=> Diphosphate + GDP-mannose (R00885, EC 2.7.7.13). Catalysed by mannose-1-phosphate guanylyltransferase: G8C43_05680.
Anthraniloyl-CoA <=> 2-Methylquinolin-4-ol. Anthraniloyl-CoA + 2 Malonyl-CoA <=> 2-Methylquinolin-4-ol + 3 CO2 + 3 CoA (R12049, EC 2.3.1.-). Catalysed by acyl carrier protein: G8C43_05905, G8C43_07845, G8C43_07890.
Indoleglycerol phosphate <=> Indole. Indoleglycerol phosphate <=> Indole + D-Glyceraldehyde 3-phosphate (R02340, EC 4.2.1.20). Catalysed by tryptophan synthase alpha chain: G8C43_04755, G8C43_06625; tryptophan synthase beta chain: trpB.
L-Methionine <=> S-Adenosyl-L-methionine. Orthophosphate + Diphosphate + S-Adenosyl-L-methionine <=> ATP + L-Methionine + H2O (R00177, EC 2.5.1.6). Catalysed by S-adenosylmethionine synthetase: G8C43_01785.
ADP-glucose <=> Amylose. ADP-glucose + Amylose <=> ADP + Amylose (R02421, EC 2.4.1.21). Catalysed by starch synthase: G8C43_09620.
L-Arogenate <=> L-Phenylalanine. L-Arogenate <=> L-Phenylalanine + H2O + CO2 (R00691, EC 4.2.1.51). Catalysed by prephenate dehydratase: G8C43_01900.
trans,trans-Farnesyl diphosphate <=> di-trans,poly-cis-Undecaprenyl diphosphate. trans,trans-Farnesyl diphosphate + 8 Isopentenyl diphosphate <=> di-trans,poly-cis-Undecaprenyl diphosphate + 8 Diphosphate (R06447, EC 2.5.1.31). Catalysed by undecaprenyl diphosphate synthase: G8C43_05170.
trans,trans-Farnesyl diphosphate <=> all-trans-Octaprenyl diphosphate. trans,trans-Farnesyl diphosphate + 5 Isopentenyl diphosphate <=> all-trans-Octaprenyl diphosphate + 5 Diphosphate (R09248, EC 2.5.1.90). Catalysed by octaprenyl-diphosphate synthase: G8C43_05180.
Acyl-carrier protein + Malonyl-CoA <=> Malonyl-[acyl-carrier protein]. Malonyl-CoA + Acyl-carrier protein <=> CoA + Malonyl-[acyl-carrier protein] (R01626, EC 2.3.1.39). Catalysed by [acyl-carrier-protein] S-malonyltransferase: fabD (G8C43_02435).
7,9,12-Decaketide intermediate 4 <=> 7,9,12-Decaketide intermediate 5. 7,9,12-Decaketide intermediate 4 + NADPH + H+ <=> 7,9,12-Decaketide intermediate 5 + NADP+ (R09264, EC 1.1.1.-). Catalysed by ketoreductase: G8C43_05870.
Acetyl-CoA <=> Malonyl-CoA. ATP + Acetyl-CoA + HCO3- <=> ADP + Orthophosphate + Malonyl-CoA (R00742, EC 6.4.1.2). Catalysed by acetyl-CoA carboxylase, biotin carboxylase subunit: accC (G8C43_09815); acetyl-CoA carboxylase carboxyl transferase subunit alpha: G8C43_03165; acetyl-CoA carboxylase carboxyl transferase subunit beta: accD (G8C43_04110); acetyl-CoA carboxylase biotin carboxyl carrier protein: accB (G8C43_09810).
cis-beta-D-Glucosyl-2-hydroxycinnamate <=> cis-2-Hydroxycinnamate. cis-beta-D-Glucosyl-2-hydroxycinnamate + H2O <=> cis-2-Hydroxycinnamate + D-Glucose (R04998, EC 3.2.1.21). Catalysed by beta-glucosidase: G8C43_03700, G8C43_06425.
Malonyl-CoA <=> Dodecanoyl-[acyl-carrier protein]. Malonyl-CoA + Acetyl-CoA <=> Dodecanoyl-[acyl-carrier protein] (R11671). Catalysed by 3-oxoacyl-[acyl-carrier protein] reductase: G8C43_05935, fabG (G8C43_09170); enoyl-[acyl-carrier protein] reductase I: G8C43_05055; [acyl-carrier-protein] S-malonyltransferase: fabD.
L-Aspartate <=> Oxaloacetate. L-Aspartate + 2-Oxoglutarate <=> Oxaloacetate + L-Glutamate (R00355, EC 2.6.1.1). Catalysed by aspartate aminotransferase: G8C43_02695, G8C43_06545.
Oxaloacetate <=> Phosphoenolpyruvate. ATP + Oxaloacetate <=> ADP + Phosphoenolpyruvate + CO2 (R00341, EC 4.1.1.49). Catalysed by phosphoenolpyruvate carboxykinase (ATP): pckA (G8C43_03545).
Glycerone phosphate <=> sn-Glycerol 1-phosphate. sn-Glycerol 1-phosphate + NAD+ <=> Glycerone phosphate + NADH + H+ (R05679, EC 1.1.1.261). Catalysed by glycerol-1-phosphate dehydrogenase [NAD(P)+]: G8C43_09670.
Glycerone phosphate <=> sn-Glycerol 1-phosphate. sn-Glycerol 1-phosphate + NADP+ <=> Glycerone phosphate + NADPH + H+ (R05680, EC 1.1.1.261). Catalysed by glycerol-1-phosphate dehydrogenase [NAD(P)+]: G8C43_09670.
Pyruvate <=> Phosphoenolpyruvate. ATP + Pyruvate <=> ADP + Phosphoenolpyruvate (R00200, EC 2.7.1.40). Catalysed by pyruvate kinase: pyk (G8C43_07865).
Pyruvate <=> Acetyl-CoA. Pyruvate + CoA + NAD+ <=> Acetyl-CoA + CO2 + NADH + H+ (R00209, EC 1.2.1.104). Catalysed by pyruvate dehydrogenase E1 component subunit alpha: pdhA (G8C43_04935); pyruvate dehydrogenase E1 component subunit beta: G8C43_04465; dihydrolipoyl dehydrogenase: lpdA; pyruvate dehydrogenase E2 component (dihydrolipoyllysine-residue acetyltransferase): G8C43_04940.
L-Tyrosine <=> 3-(4-Hydroxyphenyl)pyruvate. L-Tyrosine + 2-Oxoglutarate <=> 3-(4-Hydroxyphenyl)pyruvate + L-Glutamate (R00734, EC 2.6.1.1, 2.6.1.9). Catalysed by aspartate aminotransferase: G8C43_02695, G8C43_06545; histidinol-phosphate aminotransferase: hisC.
Dimethylallyl diphosphate <=> tRNA containing 6-isopentenyladenosine. Dimethylallyl diphosphate + tRNA adenine <=> Diphosphate + tRNA containing 6-isopentenyladenosine (R01122, EC 2.5.1.75). Catalysed by tRNA dimethylallyltransferase: miaA (G8C43_09755).
2-Oxoglutarate <=> Succinyl-CoA. 2-Oxoglutarate + CoA + NAD+ <=> Succinyl-CoA + CO2 + NADH + H+ (R08549, EC 1.2.1.105). Catalysed by 2-oxoglutarate dehydrogenase E1 component: G8C43_02640; dihydrolipoyl dehydrogenase: lpdA; 2-oxoglutarate dehydrogenase E2 component (dihydrolipoamide succinyltransferase): G8C43_01060, odhB (G8C43_02635).
L-Glutamate <=> 2-Oxoglutarate. 2 L-Glutamate + NADP+ <=> L-Glutamine + 2-Oxoglutarate + NADPH + H+ (R00114, EC 1.4.1.13). Catalysed by glutamate synthase (NADPH) large chain: gltB (G8C43_07605); glutamate synthase (NADPH) small chain: G8C43_07610.
L-Glutamate <=> L-Glutamyl 5-phosphate. ATP + L-Glutamate <=> ADP + L-Glutamyl 5-phosphate (R00239, EC 2.7.2.11). Catalysed by glutamate 5-kinase: proB (G8C43_00205).
N-Acetyl-L-glutamate <=> N-Acetyl-L-glutamate 5-phosphate. ATP + N-Acetyl-L-glutamate <=> ADP + N-Acetyl-L-glutamate 5-phosphate (R02649, EC 2.7.2.8). Catalysed by acetylglutamate kinase: argB (G8C43_08225).
Uroporphyrinogen I <=> Coproporphyrinogen I. Uroporphyrinogen I <=> Coproporphyrinogen I + 4 CO2 (R04972, EC 4.1.1.37). Catalysed by uroporphyrinogen decarboxylase: hemE.
3-Phospho-D-glycerate <=> 3-Phospho-D-glyceroyl phosphate. ATP + 3-Phospho-D-glycerate <=> ADP + 3-Phospho-D-glyceroyl phosphate (R01512, EC 2.7.2.3). Catalysed by phosphoglycerate kinase: pgk (G8C43_06820).
3-Phospho-D-glycerate <=> 3-Phosphonooxypyruvate. 3-Phospho-D-glycerate + NAD+ <=> 3-Phosphonooxypyruvate + NADH + H+ (R01513, EC 1.1.1.95). Catalysed by D-3-phosphoglycerate dehydrogenase / 2-oxoglutarate reductase: G8C43_02565.
L-Serine <=> O-Phospho-L-serine. O-Phospho-L-serine + H2O <=> L-Serine + Orthophosphate (R00582, EC 3.1.3.3). Catalysed by phosphoserine phosphatase: serB (G8C43_02175).
O-Phospho-L-serine <=> 3-Phosphonooxypyruvate. O-Phospho-L-serine + 2-Oxoglutarate <=> 3-Phosphonooxypyruvate + L-Glutamate (R04173, EC 2.6.1.52). Catalysed by phosphoserine aminotransferase: serC (G8C43_02570).
L-Serine <=> L-Cysteine. L-Serine + Hydrogen sulfide <=> L-Cysteine + H2O (R00891, EC 4.2.1.22). Catalysed by cystathionine beta-synthase: G8C43_09110.
L-Serine <=> L-Cystathionine. L-Serine + L-Homocysteine <=> L-Cystathionine + H2O (R01290, EC 4.2.1.22). Catalysed by cystathionine beta-synthase: G8C43_09110.
L-Cystathionine <=> L-Cysteine. L-Cystathionine + H2O <=> L-Cysteine + Ammonia + 2-Oxobutanoate (R01001, EC 4.4.1.1). Catalysed by cystathionine gamma-lyase / homocysteine desulfhydrase: G8C43_00490.
L-Cystathionine <=> L-Homocysteine. L-Cystathionine + H2O <=> L-Homocysteine + Ammonia + Pyruvate (R01286, EC 4.4.1.13). Catalysed by cysteine-S-conjugate beta-lyase: G8C43_02935.
L-Homocysteine <=> L-Methionine. 5-Methyltetrahydrofolate + L-Homocysteine <=> Tetrahydrofolate + L-Methionine (R00946, EC 2.1.1.13). Catalysed by 5-methyltetrahydrofolate--homocysteine methyltransferase: metH (G8C43_04830), G8C43_04875.
2-(2'-Methylthio)ethylmalic acid <=> 3-(2'-Methylthio)ethylmalic acid (R08620, EC 4.2.1.170). Catalysed by 3-isopropylmalate/(R)-2-methylmalate dehydratase large subunit: leuC.
2-Oxo-5-methylthiopentanoic acid <=> Homomethionine. 2-Oxo-5-methylthiopentanoic acid + L-Amino acid <=> Homomethionine + 2-Oxo acid (R08622, EC 2.6.1.-). Catalysed by branched-chain amino acid aminotransferase: G8C43_04135, G8C43_08845.
L-Homocysteine <=> L-Methionine. 5-Methyltetrahydropteroyltri-L-glutamate + L-Homocysteine <=> Tetrahydropteroyltri-L-glutamate + L-Methionine (R04405, EC 2.1.1.14). Catalysed by 5-methyltetrahydropteroyltriglutamate--homocysteine methyltransferase: metE (G8C43_07520).
2-Phospho-D-glycerate <=> Phosphoenolpyruvate. 2-Phospho-D-glycerate <=> Phosphoenolpyruvate + H2O (R00658, EC 4.2.1.11). Catalysed by enolase 1/2/3: eno (G8C43_03825).
2-Phospho-D-glycerate <=> 3-Phospho-D-glycerate (R01518, EC 5.4.2.11, 5.4.2.12). Catalysed by 2,3-bisphosphoglycerate-dependent phosphoglycerate mutase: G8C43_06020; 2,3-bisphosphoglycerate-independent phosphoglycerate mutase: G8C43_09635.
Ammonia <=> L-Glutamine. L-Glutamine + H2O <=> L-Glutamate + Ammonia (R00256, EC 6.3.5.5). Catalysed by carbamoyl-phosphate synthase large subunit: carB; carbamoyl-phosphate synthase small subunit: G8C43_07810.
L-Proline <=> (S)-1-Pyrroline-5-carboxylate. L-Proline + NAD+ <=> (S)-1-Pyrroline-5-carboxylate + NADH + H+ (R01248, EC 1.5.1.2). Catalysed by pyrroline-5-carboxylate reductase: proC (G8C43_08240).
L-Proline <=> (S)-1-Pyrroline-5-carboxylate. L-Proline + NADP+ <=> (S)-1-Pyrroline-5-carboxylate + NADPH + H+ (R01251, EC 1.5.1.2). Catalysed by pyrroline-5-carboxylate reductase: proC.
ATP + Glycerol <=> ADP + sn-Glycerol 3-phosphate (R00847, EC 2.7.1.30). Catalysed by glycerol kinase: glpK (G8C43_06980).
CDP-diacylglycerol <=> Phosphatidylserine. CDP-diacylglycerol + L-Serine <=> CMP + Phosphatidylserine (R01800, EC 2.7.8.8). Catalysed by CDP-diacylglycerol---serine O-phosphatidyltransferase: G8C43_07540.
Phosphatidylserine <=> Phosphatidylethanolamine. Phosphatidylserine <=> Phosphatidylethanolamine + CO2 (R02055, EC 4.1.1.65). Catalysed by phosphatidylserine decarboxylase: G8C43_09465.
Phosphatidate <=> CDP-diacylglycerol. CTP + Phosphatidate <=> Diphosphate + CDP-diacylglycerol (R01799, EC 2.7.7.41). Catalysed by phosphatidate cytidylyltransferase: G8C43_09460.
Phosphatidate <=> 1-Acyl-sn-glycerol 3-phosphate. Phosphatidate + CoA <=> 1-Acyl-sn-glycerol 3-phosphate + Acyl-CoA (R02241, EC 2.3.1.51). Catalysed by 1-acyl-sn-glycerol-3-phosphate acyltransferase: G8C43_05090.
1,2-Diacyl-sn-glycerol <=> Phosphatidate. ATP + 1,2-Diacyl-sn-glycerol <=> ADP + Phosphatidate (R02240, EC 2.7.1.107). Catalysed by diacylglycerol kinase (ATP): G8C43_02645.
ADP <=> ATP. ATP + NDP <=> ADP + Nucleoside triphosphate (R00331, EC 2.7.4.6). Catalysed by nucleoside-diphosphate kinase: G8C43_04945.
L-Glutamate 5-semialdehyde <=> L-Glutamyl 5-phosphate. L-Glutamate 5-semialdehyde + Orthophosphate + NADP+ <=> L-Glutamyl 5-phosphate + NADPH + H+ (R03313, EC 1.2.1.41). Catalysed by glutamate-5-semialdehyde dehydrogenase: G8C43_00200.
N-Acetyl-L-glutamate 5-semialdehyde <=> N-Acetyl-L-glutamate 5-phosphate. N-Acetyl-L-glutamate 5-semialdehyde + Orthophosphate + NADP+ <=> N-Acetyl-L-glutamate 5-phosphate + NADPH + H+ (R03443, EC 1.2.1.38). Catalysed by N-acetyl-gamma-glutamyl-phosphate reductase: G8C43_08245.
sn-Glycerol 3-phosphate <=> Glycerone phosphate. sn-Glycerol 3-phosphate + NAD+ <=> Glycerone phosphate + NADH + H+ (R00842, EC 1.1.1.94). Catalysed by glycerol-3-phosphate dehydrogenase (NAD(P)+): G8C43_08690.
sn-Glycerol 3-phosphate <=> Glycerone phosphate. sn-Glycerol 3-phosphate + NADP+ <=> Glycerone phosphate + NADPH + H+ (R00844, EC 1.1.1.94). Catalysed by glycerol-3-phosphate dehydrogenase (NAD(P)+): G8C43_08690.
sn-Glycerol 3-phosphate <=> Glycerone phosphate. sn-Glycerol 3-phosphate + FAD <=> Glycerone phosphate + FADH2 (R00848, EC 1.1.5.3). Catalysed by glycerol-3-phosphate dehydrogenase: G8C43_07005, glpA (G8C43_07025); glycerol-3-phosphate dehydrogenase subunit B: glpB (G8C43_07020); glycerol-3-phosphate dehydrogenase subunit C: glpC (G8C43_07015).
D-Ribulose 5-phosphate <=> D-Xylulose 5-phosphate (R01529, EC 5.1.3.1). Catalysed by ribulose-phosphate 3-epimerase: rpe (G8C43_02650).
2-Polyprenyl-6-methoxy-1,4-benzoquinone <=> 2-Polyprenyl-3-methyl-6-methoxy-1,4-benzoquinone. 2-Polyprenyl-6-methoxy-1,4-benzoquinone + S-Adenosyl-L-methionine <=> 2-Polyprenyl-3-methyl-6-methoxy-1,4-benzoquinone + S-Adenosyl-L-homocysteine (R08774). Catalysed by demethylmenaquinone methyltransferase / 2-methoxy-6-polyprenyl-1,4-benzoquinol methylase: ubiE.
D-Fructose 6-phosphate <=> D-Fructose 1,6-bisphosphate. ATP + D-Fructose 6-phosphate <=> ADP + D-Fructose 1,6-bisphosphate (R00756, EC 2.7.1.11). Catalysed by 6-phosphofructokinase 1: pfkA (G8C43_09880).
D-Fructose 1,6-bisphosphate <=> Glycerone phosphate + D-Glyceraldehyde 3-phosphate (R01068, EC 4.1.2.13). Catalysed by fructose-bisphosphate aldolase, class II: fbaA (G8C43_07505).
D-Glyceraldehyde 3-phosphate <=> Glycerone phosphate (R01015, EC 5.3.1.1). Catalysed by triosephosphate isomerase (TIM): G8C43_02150.
D-Glyceraldehyde 3-phosphate <=> 3-Phospho-D-glyceroyl phosphate. D-Glyceraldehyde 3-phosphate + Orthophosphate + NAD+ <=> 3-Phospho-D-glyceroyl phosphate + NADH + H+ (R01061, EC 1.2.1.12). Catalysed by glyceraldehyde 3-phosphate dehydrogenase (phosphorylating): gap (G8C43_09885).
D-Glyceraldehyde 3-phosphate + D-Fructose 6-phosphate <=> D-Erythrose 4-phosphate + D-Xylulose 5-phosphate. D-Fructose 6-phosphate + D-Glyceraldehyde 3-phosphate <=> D-Erythrose 4-phosphate + D-Xylulose 5-phosphate (R01067, EC 2.2.1.1). Catalysed by transketolase: G8C43_09695.
D-Glyceraldehyde 3-phosphate + Sedoheptulose 7-phosphate <=> D-Xylulose 5-phosphate + D-Ribose 5-phosphate. Sedoheptulose 7-phosphate + D-Glyceraldehyde 3-phosphate <=> D-Ribose 5-phosphate + D-Xylulose 5-phosphate (R01641, EC 2.2.1.1). Catalysed by transketolase: G8C43_09695.
D-Ribose 5-phosphate <=> 5-Phospho-alpha-D-ribose 1-diphosphate. ATP + D-Ribose 5-phosphate <=> AMP + 5-Phospho-alpha-D-ribose 1-diphosphate (R01049, EC 2.7.6.1). Catalysed by ribose-phosphate pyrophosphokinase: G8C43_09600.
D-Ribose 5-phosphate <=> D-Ribulose 5-phosphate (R01056, EC 5.3.1.6). Catalysed by ribose 5-phosphate isomerase B: rpiB (G8C43_00235), rpiB (G8C43_08295).
D-Glyceraldehyde 3-phosphate + Sedoheptulose 7-phosphate <=> D-Erythrose 4-phosphate + D-Fructose 6-phosphate. Sedoheptulose 7-phosphate + D-Glyceraldehyde 3-phosphate <=> D-Erythrose 4-phosphate + D-Fructose 6-phosphate (R08575, EC 2.2.1.2). Catalysed by transaldolase: fsa (G8C43_09665).
D-Fructose 6-phosphate <=> D-Fructose 1,6-bisphosphate. D-Fructose 1,6-bisphosphate + H2O <=> D-Fructose 6-phosphate + Orthophosphate (R00762, EC 3.1.3.11). Catalysed by fructose-1,6-bisphosphatase I: fbp (G8C43_06805).
2-Oxoadipate <=> Glutaryl-CoA. 2-Oxoadipate + CoA + NAD+ <=> Glutaryl-CoA + CO2 + NADH + H+ (R01933, EC 1.2.1.-). Catalysed by dihydrolipoyl dehydrogenase: lpdA; 2-oxoglutarate dehydrogenase E2 component (dihydrolipoamide succinyltransferase): G8C43_01060, odhB.
Indole <=> L-Tryptophan. L-Serine + Indole <=> L-Tryptophan + H2O (R00674, EC 4.2.1.20). Catalysed by tryptophan synthase alpha chain: G8C43_04755, G8C43_06625; tryptophan synthase beta chain: trpB.
L-Arginine <=> Agmatine. L-Arginine <=> Agmatine + CO2 (R00566, EC 4.1.1.19). Catalysed by arginine decarboxylase: G8C43_00055.
Agmatine <=> N-Carbamoylputrescine. Agmatine + H2O <=> N-Carbamoylputrescine + Ammonia (R01416, EC 3.5.3.12). Catalysed by agmatine deiminase: G8C43_03455.
Prephenate <=> 3-(4-Hydroxyphenyl)pyruvate. Prephenate + NAD+ <=> 3-(4-Hydroxyphenyl)pyruvate + CO2 + NADH + H+ (R01728, EC 1.3.1.12). Catalysed by prephenate dehydrogenase: G8C43_05525.
Isocitrate <=> Oxalosuccinate. Isocitrate + NADP+ <=> Oxalosuccinate + NADPH + H+ (R01899, EC 1.1.1.42). Catalysed by isocitrate dehydrogenase: G8C43_09560.
Oxalosuccinate <=> 2-Oxoglutarate. Oxalosuccinate <=> 2-Oxoglutarate + CO2 (R00268, EC 1.1.1.42). Catalysed by isocitrate dehydrogenase: G8C43_09560.
(S)-Malate <=> Fumarate. (S)-Malate <=> Fumarate + H2O (R01082, EC 4.2.1.2). Catalysed by fumarate hydratase, class I: G8C43_06945; fumarate hydratase, class II: fumC (G8C43_09875).
D-Glucose 1-phosphate <=> alpha-D-Glucose 6-phosphate (R00959, EC 5.4.2.2). Catalysed by phosphoglucomutase: G8C43_02285.
alpha-D-Glucose 6-phosphate <=> beta-D-Glucose 6-phosphate (R02739, EC 5.3.1.9). Catalysed by glucose-6-phosphate isomerase: pgi (G8C43_03725).
D-Glucono-1,5-lactone 6-phosphate <=> 6-Phospho-D-gluconate. D-Glucono-1,5-lactone 6-phosphate + H2O <=> 6-Phospho-D-gluconate (R02035, EC 3.1.1.31). Catalysed by 6-phosphogluconolactonase: G8C43_03820.
alpha-D-Glucose 6-phosphate <=> beta-D-Fructose 6-phosphate (R02740, EC 5.3.1.9). Catalysed by glucose-6-phosphate isomerase: pgi.
alpha-D-Glucose 6-phosphate <=> D-Fructose 6-phosphate (R13199, EC 5.3.1.9). Catalysed by glucose-6-phosphate isomerase: pgi.
D-Glucose 1-phosphate <=> D-Glucose 6-phosphate (R08639, EC 5.4.2.2). Catalysed by phosphoglucomutase: G8C43_02285.
D-Glucose 6-phosphate <=> D-Fructose 6-phosphate (R00771, EC 5.3.1.9). Catalysed by glucose-6-phosphate isomerase: pgi.
Succinate <=> Succinyl-CoA. ATP + Succinate + CoA <=> ADP + Orthophosphate + Succinyl-CoA (R00405, EC 6.2.1.5). Catalysed by succinyl-CoA synthetase alpha subunit: sucD (G8C43_02510); succinyl-CoA synthetase beta subunit: sucC (G8C43_05995).
Succinate <=> Fumarate. Quinone + Succinate <=> Hydroquinone + Fumarate (R02164, EC 1.3.5.1). Catalysed by succinate dehydrogenase flavoprotein subunit: G8C43_02345; succinate dehydrogenase iron-sulfur subunit: G8C43_02340; succinate dehydrogenase cytochrome b subunit: G8C43_02350.
Penicillin <=> Penicilloic acid. Penicillin + H2O <=> Penicilloic acid (R06363, EC 3.5.2.6). Catalysed by beta-lactamase class A: bla (G8C43_04175).
Fe-coproporphyrin III <=> Coproporphyrin III. Fe-coproporphyrin III + 2 H+ <=> Coproporphyrin III + Fe2+ (R11329, EC 4.99.1.9). Catalysed by protoporphyrin/coproporphyrin ferrochelatase: hemH.
Aminofructose 6-phosphate <=> Iminoerythrose 4-phosphate. Aminofructose 6-phosphate + D-Ribose 5-phosphate <=> Iminoerythrose 4-phosphate + Sedoheptulose 7-phosphate (R06590, EC 2.2.1.1). Catalysed by transketolase: G8C43_09695.
AMP <=> ADP. ATP + AMP <=> 2 ADP (R00127, EC 2.7.4.3). Catalysed by adenylate kinase: G8C43_02820.
IMP <=> 1-(5'-Phosphoribosyl)-5-formamido-4-imidazolecarboxamide. IMP + H2O <=> 1-(5'-Phosphoribosyl)-5-formamido-4-imidazolecarboxamide (R01127, EC 3.5.4.10). Catalysed by phosphoribosylaminoimidazolecarboxamide formyltransferase / IMP cyclohydrolase: purH (G8C43_03590).
IMP <=> Xanthosine 5'-phosphate. IMP + NAD+ + H2O <=> Xanthosine 5'-phosphate + NADH + H+ (R01130, EC 1.1.1.205). Catalysed by IMP dehydrogenase: guaB (G8C43_00110).
Xanthosine 5'-phosphate <=> Xanthine. Xanthosine 5'-phosphate + Diphosphate <=> Xanthine + 5-Phospho-alpha-D-ribose 1-diphosphate (R02142, EC 2.4.2.8). Catalysed by hypoxanthine phosphoribosyltransferase: hpt (G8C43_02825).
Xanthosine 5'-phosphate <=> Xanthosine. Xanthosine 5'-phosphate + H2O <=> Xanthosine + Orthophosphate (R02719, EC 3.1.3.5). Catalysed by 5'-nucleotidase: G8C43_06435; 5'/3'-nucleotidase: surE (G8C43_02925).
Xanthosine <=> Xanthine. Xanthosine + Orthophosphate <=> Xanthine + alpha-D-Ribose 1-phosphate (R02297, EC 2.4.2.1). Catalysed by purine-nucleoside phosphorylase: deoD (G8C43_09385).
L-Asparagine <=> L-Aspartate. L-Asparagine + H2O <=> L-Aspartate + Ammonia (R00485, EC 3.5.1.1). Catalysed by L-asparaginase: G8C43_02125, G8C43_08900.
L-Asparagine <=> L-Aspartate. ATP + L-Aspartate + L-Glutamine + H2O <=> AMP + Diphosphate + L-Asparagine + L-Glutamate (R00578, EC 6.3.5.4). Catalysed by asparagine synthase (glutamine-hydrolysing): asnB (G8C43_00360).
N-Acetylornithine <=> L-Ornithine. N-Acetylornithine + H2O <=> Acetate + L-Ornithine (R00669, EC 3.5.1.16). Catalysed by acetylornithine deacetylase: G8C43_08220.
L-Leucine <=> 4-Methyl-2-oxopentanoate. L-Leucine + 2-Oxoglutarate <=> 4-Methyl-2-oxopentanoate + L-Glutamate (R01090, EC 2.6.1.42). Catalysed by branched-chain amino acid aminotransferase: G8C43_04135, G8C43_08845.
N-Acetylornithine <=> N-Acetyl-L-glutamate 5-semialdehyde. N-Acetylornithine + 2-Oxoglutarate <=> N-Acetyl-L-glutamate 5-semialdehyde + L-Glutamate (R02283, EC 2.6.1.11). Catalysed by acetylornithine/N-succinyldiaminopimelate aminotransferase: G8C43_08235, G8C43_09380.
Prunasin <=> Mandelonitrile. Prunasin + H2O <=> Mandelonitrile + D-Glucose (R02558, EC 3.2.1.21). Catalysed by beta-glucosidase: G8C43_03700, G8C43_06425.
Prunasin <=> Amygdalin. Prunasin + D-Glucose <=> Amygdalin + H2O (R02985, EC 3.2.1.21). Catalysed by beta-glucosidase: G8C43_03700, G8C43_06425.
5'-Phosphoribosylglycinamide <=> 5'-Phosphoribosyl-N-formylglycinamide. 10-Formyltetrahydrofolate + 5'-Phosphoribosylglycinamide <=> Tetrahydrofolate + 5'-Phosphoribosyl-N-formylglycinamide (R04325, EC 2.1.2.2). Catalysed by phosphoribosylglycinamide formyltransferase 1: G8C43_00440.
1-(5'-Phosphoribosyl)-5-amino-4-(N-succinocarboxamide)-imidazole <=> 1-(5'-Phosphoribosyl)-5-amino-4-imidazolecarboxamide. 1-(5'-Phosphoribosyl)-5-amino-4-(N-succinocarboxamide)-imidazole <=> Fumarate + 1-(5'-Phosphoribosyl)-5-amino-4-imidazolecarboxamide (R04559, EC 4.3.2.2). Catalysed by adenylosuccinate lyase: G8C43_03175.
1-(5'-Phosphoribosyl)-5-amino-4-imidazolecarboxamide <=> 1-(5'-Phosphoribosyl)-5-formamido-4-imidazolecarboxamide. 10-Formyltetrahydrofolate + 1-(5'-Phosphoribosyl)-5-amino-4-imidazolecarboxamide <=> Tetrahydrofolate + 1-(5'-Phosphoribosyl)-5-formamido-4-imidazolecarboxamide (R04560, EC 2.1.2.3). Catalysed by phosphoribosylaminoimidazolecarboxamide formyltransferase / IMP cyclohydrolase: purH.
2-Octaprenyl-6-methoxy-1,4-benzoquinone <=> 2-Octaprenyl-3-methyl-6-methoxy-1,4-benzoquinone. 2-Octaprenyl-6-methoxy-1,4-benzoquinone + S-Adenosyl-L-methionine <=> 2-Octaprenyl-3-methyl-6-methoxy-1,4-benzoquinone + S-Adenosyl-L-homocysteine (R04990). Catalysed by demethylmenaquinone methyltransferase / 2-methoxy-6-polyprenyl-1,4-benzoquinol methylase: ubiE.
UDP-glucose <=> D-Glucose 1-phosphate. UTP + D-Glucose 1-phosphate <=> Diphosphate + UDP-glucose (R00289, EC 2.7.7.9). Catalysed by UTP--glucose-1-phosphate uridylyltransferase: galU (G8C43_00985).
D-Fructose <=> D-Fructose 6-phosphate. ATP + D-Fructose <=> ADP + D-Fructose 6-phosphate (R00760, EC 2.7.1.4). Catalysed by fructokinase: G8C43_06940.
Enzyme N6-(dihydrolipoyl)lysine + NAD+ <=> Enzyme N6-(lipoyl)lysine + NADH + H+ (R07618, EC 1.8.1.4). Catalysed by dihydrolipoyl dehydrogenase: lpdA.

## Other genes on the map
G8C43_00610: carbon-nitrogen hydrolase [K12251; EC 3.5.1.53]

This pathway is Biosynthesis of secondary metabolites - Apibacter sp. B2966.
KEGG pathway apib01110

## Modules complete in this genome
Valine/isoleucine biosynthesis, pyruvate => valine / 2-oxobutanoate => isoleucine (M00019)
Cysteine biosynthesis, serine => cysteine (M00021)
Tryptophan biosynthesis, chorismate => tryptophan (M00023)
C10-C20 isoprenoid biosynthesis, bacteria (M00364)
Histidine biosynthesis, PRPP => histidine (M00026)
Threonine biosynthesis, aspartate => homoserine => threonine (M00018)
Leucine biosynthesis, 2-oxoisovalerate => 2-oxoisocaproate (M00432)
dTDP-L-Rha biosynthesis, Glc-1P => dTDP-L-Rha (M00793)
